new_model_v2 (LewisLabUCSD/celegans_reconciliation): Molybdenum Cofactor Biosynthesis
Organism: an organism or community that the file does not name
3 reactions and 8 genes.

reaction | equation | compartment | EC | gene rule | PMID
RCC0142: molybdopterin synthesis-merged | 2 ATP + H2O + 2 L-Cysteine + 2 Reduced thioredoxin + cyclic pyranopterin monophosphate → 4 H+ + 2 AMP + 2 Diphosphate + 2 L-Alanine + 2 Oxidized thioredoxin + molybdopterin | cytosol | - | B0205.6 and F42G8.6 and (T27A3.6 and K10D2.7) | -
RCC0143: molybdopterin adenylyl transferase; molybdopterin molybdotransferase | ATP + 2 H+ + molybdopterin + Molybdate → AMP + H2O + Diphosphate + Adenylated molybdopterin | cytosol | - | R186.4 or T06H11.4 or W01A11.6 | -
DMN0024: molybdonum cofactor demand | Adenylated molybdopterin → | cytosol | - | NA | -

Genes: B0205.6, F42G8.6, T27A3.6, K10D2.7, R186.4, T06H11.4, W01A11.6, NA